Sphingolipid metabolism in Haloarcula hispanica (strain ATCC 33960 / DSM 4426 / JCM 8911 / NBRC 102182 / NCIMB 2187 / VKM B-1755)
Subsystem of Path2Models BMID000000140911, a genome-scale metabolic model of Haloarcula hispanica (strain ATCC 33960 / DSM 4426 / JCM 8911 / NBRC 102182 / NCIMB 2187 / VKM B-1755). It holds 1 reaction and 2 genes.
The model assigns no subsystems; reactions are grouped by the KEGG pathway of their KEGG reaction, so a group may be only a fragment of its pathway. Arrows are two-way because the pipeline did not curate directions.

1. Sulfatide sulfohydrolase (MNXR6417_i), EC 3.1.6.1, 3.1.6.8
   2 H(+) + D-galactosyl-N-acylsphingosine + sulfate ⇌ galactosylceramide sulfate + H2O  (intracellular)
   Genes: MetaCyc_GIY3_1663_MONOMER or MetaCyc_GIY3_1493_MONOMER
   KEGG R04856, R06280